A KEGG organism pathway
Organism: Brucella canis HSK A52141 (Prokaryotes > Bacteria > Alphaproteobacteria > Brucella)
Derived from the reference map by orthology, which does not show that the pathway is active here.

Reactions:
Chloroacetic acid => Glycolate. Chloroacetic acid + H2O <=> Glycolate + Hydrochloric acid (R05287, EC 3.8.1.2). Catalysed by 2-haloacid dehalogenase: BCA52141_I0804.
4-Chlorocatechol => 5-Chloro-2-hydroxymuconic semialdehyde. 4-Chlorocatechol + Oxygen <=> 5-Chloro-2-hydroxymuconic semialdehyde (R05406, EC 1.13.11.2). Catalysed by catechol 2,3-dioxygenase: BCA52141_I0371.

The pathway described above: Chlorocyclohexane and chlorobenzene degradation - Brucella canis HSK A52141
KEGG pathway bsk00361
Class: Metabolism > Xenobiotics biodegradation and metabolism
